KBase model GCF_001042675.1: genome-scale metabolic model of Parascardovia denticolens DSM 10105 = JCM 12538

The model has 830 reactions, 821 metabolites and 381 genes. Metabolites by compartment: cytosol 744, extracellular space 77.
The model file names no subsystems; reactions are grouped by the subsystem or pathway that their identifiers have in BiGG, VMH, KEGG or MetaCyc, so a group may be only a fragment of its pathway.

Subsystems (reactions, genes):
- Reactions with no subsystem: 181, 143
- Exchange and demand reactions: 79, 0
- Glycerophospholipid metabolism: 71, 8
- Transport: 46, 25
- Purine metabolism: 33, 30
- Transport, Inner Membrane: 25, 22
- Pyrimidine metabolism: 23, 23
- Porphyrin and chlorophyll metabolism: 18, 3
- Pantothenate and CoA biosynthesis: 13, 5
- Pentose phosphate pathway: 13, 12
- Ubiquinone and other terpenoid-quinone biosynthesis: 13, 2
- Starch and sucrose metabolism: 12, 18
- Fatty acid elongation: 12, 2
- Phenylalanine, tyrosine and tryptophan biosynthesis: 12, 1
- Folate biosynthesis: 11, 4
- Terpenoid backbone biosynthesis: 11, 6
- Glycine, serine and threonine metabolism: 11, 4
- Glycolysis / Gluconeogenesis: 11, 14
- Alanine, aspartate and glutamate metabolism: 11, 10
- Arginine and proline metabolism: 10, 2
- Galactose metabolism: 10, 9
- Riboflavin metabolism: 9, 1
- Nicotinate and nicotinamide metabolism: 9, 5
- Cysteine and methionine metabolism: 8, 6
- Amino sugar and nucleotide sugar metabolism: 8, 6
- Peptidoglycan biosynthesis: 7, 4
- Alternate Carbon Metabolism: 7, 5
- Valine, leucine and isoleucine degradation: 7, 2
- One carbon pool by folate: 7, 4
- Glyoxylate and dicarboxylate metabolism: 6, 2
- Pentose and glucuronate interconversions: 5, 4
- Vitamin B6 metabolism: 5, 2
- Inorganic Ion Transport and Metabolism: 5, 9
- Fatty acid biosynthesis: 5, 4
- Phenylalanine metabolism: 5, 2
- Lysine biosynthesis: 5, 1
- Pyruvate metabolism: 4, 5
- Propanoate metabolism: 4, 4
- Thiamine metabolism: 4, 2
- Histidine metabolism: 4, 0
- Oxidative Phosphorylation: 3, 3
- Inositol phosphate metabolism: 3, 2
- Carbon fixation in photosynthetic organisms: 3, 3
- D-Glutamine and D-glutamate metabolism: 3, 3
- Glutathione metabolism: 3, 3
- Benzoate degradation: 3, 1
- beta-Alanine metabolism: 3, 0
- Sulfur metabolism: 3, 0
- Tyrosine metabolism: 3, 0
- Glycerolipid metabolism: 2, 4
- Taurine and hypotaurine metabolism: 2, 2
- Fatty Acid Degradation: 2, 2
- Streptomycin biosynthesis: 2, 3
- Synthesis and degradation of ketone bodies: 2, 1
- superpathway of chorismate metabolism: 2, 1
- Citric Acid Cycle: 2, 2
- Fructose and mannose metabolism: 2, 2
- D-Alanine metabolism: 2, 1
- Transport, extracellular: 2, 1
- Cofactor and Prosthetic Group Biosynthesis: 2, 1
- long-chain fatty acid activation: 2, 3
- Valine, leucine, and isoleucine metabolism: 2, 1
- Fatty acid synthesis: 2, 0
- (aminomethyl)phosphonate degradation: 1, 1
- Cysteine Metabolism: 1, 1
- Transport, Vacuolar: 1, 0
- Purine and Pyrimidine Biosynthesis: 1, 3
- glycerol degradation I: 1, 1
- Peptidoglycan Metabolism: 1, 2
- Lipoic acid metabolism: 1, 1
- Lysine degradation: 1, 0
- Methane metabolism: 1, 1
- Nitrogen metabolism: 1, 1
- heterolactic fermentation: 1, 1
- ATP biosynthesis: 1, 5
- Butanoate metabolism: 1, 3
- enterobacterial common antigen biosynthesis: 1, 1
- aerobic respiration I (cytochrome c): 1, 2
- Carbon fixation pathways in prokaryotes: 1, 2
- Nucleotide Metabolism: 1, 1
- superpathway of histidine, purine, and pyrimidine biosynthesis: 1, 3
- Respiration: 1, 1
- superpathway of purine nucleotides de novo biosynthesis II: 1, 1
- pentose phosphate pathway (oxidative branch) I: 1, 1
- Fatty acid activation: 1, 3
- Central Metabolism: 1, 0
- L-leucine degradation I: 1, 0
- Teichoic acid biosynthesis: 1, 0
- L-lysine biosynthesis I: 1, 0
- poly(ribitol phosphate) wall teichoic acid biosynthesis I (B. subtilis): 1, 0
- Proline Metabolism: 1, 0
- Toluene degradation: 1, 0
- L-isoleucine degradation I: 1, 0
- Cofactor Metabolism: 1, 0
- Channel-type facilitator: 1, 0
- Threonine and Lysine Metabolism: 1, 0
- Valine, leucine and isoleucine biosynthesis: 1, 0
- Aminobenzoate degradation: 1, 0

Biomass reaction GramPositiveBiomass auto biomass: 41.2914 ATP + 0.00793966 NAD + 0.00793966 NADP + 0.00793966 CoA + 0.00793966 FAD + 0.00793966 Pyridoxal phosphate + 0.00793966 S-Adenosyl-L-methionine + 0.261005 L-Glutamate + 0.00793966 Heme + 0.00793966 Mn2+ + 0.409331 Glycine + 0.00793966 Zn2+ + 0.267561 L-Alanine + 0.0424026 GTP + 0.323695 L-Lysine + 0.148326 L-Aspartate + 0.00793966 GSH + 0.00793966 Sulfate + 0.193398 L-Arginine + 0.0261242 CTP + 0.261005 L-Glutamine + 0.216753 L-Serine + 0.00793966 TPP + 0.00793966 Cu2+ + 0.113498 L-Methionine + 0.0282247 UTP + 0.00793966 Ca2+ + 0.0544956 L-Tryptophan + 0.176189 L-Phenylalanine + 41.257 H+ + 0.11104 L-Tyrosine + 0.056954 L-Cysteine + 0.00793966 Tetrahydrofolate + 0.00793966 Cl- + 0.34746 L-Leucine + 0.0112052 dATP + 0.00793966 Putrescine + 0.0819482 L-Histidine + 0.161028 L-Proline + 0.148326 L-Asparagine + 0.00793966 Co2+ + 0.307716 L-Valine + 0.186842 L-Threonine + 0.00793966 Calomide + 0.00793966 10-Formyltetrahydrofolate + 0.00793966 K+ + 0.00793966 Riboflavin + 0.0156658 dGTP + 0.00793966 Mg + 0.00793966 Spermidine + 0.270429 L-Isoleucine + 0.00793966 5-Methyltetrahydrofolate + 0.0156658 dCTP + 0.0112052 TTP + 0.00793966 Siroheme + 0.00180606 Bactoprenyl diphosphate + 0.00793966 Fe2+ + 0.00793966 fe3 + 0.00180606 tcam + 0.00793966 ACP + 0.00793966 2-Demethylmenaquinone 8 + 0.00793966 Menaquinone 8 + 0.00858713 phosphatidylethanolamine dioctadecanoyl + 0.00858713 Phosphatidylglycerol dioctadecanoyl + 0.00793966 Ubiquinone-8 + 0.00180606 Peptidoglycan polymer (n subunits) + 0.00180606 glycerol teichoic acid (n=45), linked, unsubstituted + 0.00180606 glycerol teichoic acid (n=45), linked, D-ala substituted + 0.00180606 glycerol teichoic acid (n=45), linked, glucose substituted + 0.00858713 Diisoheptadecanoylphosphatidylethanolamine + 0.00858713 Dianteisoheptadecanoylphosphatidylethanolamine + 0.00858713 Diisoheptadecanoylphosphatidylglycerol + 0.00858713 Dianteisoheptadecanoylphosphatidylglycerol + 0.00180606 Stearoyllipoteichoic acid (n=24), linked, unsubstituted + 0.00180606 Isoheptadecanoyllipoteichoic acid (n=24), linked, unsubstituted + 0.00180606 Anteisoheptadecanoyllipoteichoic acid (n=24), linked, unsubstituted + 0.00180606 Stearoyllipoteichoic acid (n=24), linked, glucose substituted + 0.00180606 Isoheptadecanoyllipoteichoic acid (n=24), linked, glucose substituted + 0.00180606 Anteisoheptadecanoyllipoteichoic acid (n=24), linked, glucose substituted + 0.00180606 Stearoyllipoteichoic acid (n=24), linked, N-acetyl-D-glucosamine + 0.00180606 Isoheptadecanoyllipoteichoic acid (n=24), linked, N-acetyl-D-glucosamine + 0.00180606 Anteisoheptadecanoyllipoteichoic acid (n=24), linked, N-acetyl-D-glucosamine + 0.00180606 Stearoyllipoteichoic acid (n=24), linked, D-alanine substituted + 0.00180606 Isoheptadecanoyllipoteichoic acid (n=24), linked, D-alanine substituted + 0.00180606 Anteisoheptadecanoyllipoteichoic acid (n=24), linked, D-alanine substituted + 0.00858713 Stearoylcardiolipin (B. subtilis) + 0.00858713 Isoheptadecanoylcardiolipin (B. subtilis) + 0.00858713 Anteisoheptadecanoylcardiolipin (B. subtilis) + Protein biosynthesis + DNA replication + RNA transcription => 45.354 H2O + 41.257 ADP + 41.2491 Phosphate + 0.184888 PPi + 0.00793966 Dimethylbenzimidazole + 0.00793966 Cobinamide + Biomass + 0.00793966 apo-ACP + 0.00722423 Peptidoglycan polymer (n-1 subunits)